One subsystem of KBase model GCF_000007385.1, a genome-scale metabolic model of Xanthomonas oryzae pv. oryzae KACC 10331: 4 reactions and 5 genes.
The model file names no subsystems; reactions are grouped by the subsystem or pathway that their identifiers have in BiGG, VMH, KEGG or MetaCyc, so a group may be only a fragment of its pathway.

1. ATP:D-tagatose-6-phosphate 1-phosphotransferase, EC 2.7.1.11, 2.7.1.144, 2.7.1.56
   ATP + D-Tagatose 6-phosphate ⇌ ADP + H+ + D-Tagatose 1,6-biphosphate  (cytosol)
   Genes: XOO_RS13850 or XOO_RS04610

2. D-Galactonate hydro-lyase, EC 4.2.1.6
   D-Galactonate → H2O + 2-Dehydro-3-deoxy-D-galactonate  (cytosol)
   Genes: XOO_RS14385

3. ATP:2-dehydro-3-deoxy-galactonokinase, EC 2.7.1.178, 2.7.1.58
   ATP + 2-Dehydro-3-deoxy-D-galactonate ⇌ ADP + H+ + 2-Dehydro-3-deoxy-D-galactonate 6-phosphate  (cytosol)
   Genes: XOO_RS14395

4. 2-dehydro-3-deoxy-D-galactonate-6-phosphate D-glyceraldehyde-3-phosphate-lyase (pyruvate-forming), EC 4.1.2.21, 4.1.2.55
   2-Dehydro-3-deoxy-D-galactonate 6-phosphate ⇌ Pyruvate + Glyceraldehyde3-phosphate  (cytosol)
   Genes: XOO_RS14380

Genes: XOO_RS13850, XOO_RS04610, XOO_RS14385, XOO_RS14395, XOO_RS14380

Subsystem: Galactose metabolism